SRR9205712.asm1 (Gibbons-Lab/2021_microbiome_course_data), a genome-scale metabolic model of an organism or community that the file does not name: subsystems with one or two reactions
The model file names no subsystems; reactions are grouped by the subsystem or pathway that their identifiers have in BiGG, VMH, KEGG or MetaCyc, so a group may be only a fragment of its pathway.

- (R)-Propane-1,2-diol => H2O + Propanal in the cytosol. R Propane 1 2 diol dehydratase, no gene assigned.
Subsystem: 1 2 Propanediol Catabolism

- H+ + L-Lactaldehyde + NADPH <=> 1,3-Propanediol + NADP+ in the cytosol. 1,3-propanediol dehydrogenase, encoded by k141_68_90.
Subsystem: Alternate Carbon

- 2-Dehydropantoate <=> 3-Methyl-2-oxobutanoate + Formaldehyde in the cytosol. 2-dehydropantoate formaldehyde-lyase (3-methyl-2-oxobutanoate-forming) (EC 2.1.2.11, 4.1.2.12), encoded by k141_20_75.
- Beta-Alanine + ATP + (R)-Pantoate => AMP + H+ + (R)-Pantothenate + Diphosphate in the cytosol. Pantoate---beta-alanine ligase (EC 6.3.2.1), encoded by k141_11_17.
Subsystem: Pantothenate and CoA biosynthesis

- 2-Oxoglutarate + H+ + Isochorismate <=> 2-Succinyl-6-hydroxy-2,4-cyclohexadiene-1-carboxylate + CO2 + Pyruvate in the cytosol. 2 succinyl 6 hydroxy 2 4 cyclohexadiene 1 carboxylate synthase (EC 2.2.1.9, 2.5.1.64, 4.1.1.71, 4.1.3.-, 4.2.99.20), encoded by k141_6_38.
- All-trans-Heptaprenyl diphosphate + Isopentenyl diphosphate => All-trans-Octaprenyl diphosphate + Diphosphate in the cytosol. R05611, encoded by k141_90_10.
Subsystem: Ubiquinone and other terpenoid-quinone biosynthesis

- CoA + 3-Oxoadipyl-CoA => Acetyl-CoA + Succinyl-CoA in the cytosol. 3-oxoadipyl-CoA thiolase (EC 2.3.1.16, 2.3.1.174), no gene assigned.
- 4-Carboxymuconolactone + H+ => 5-Oxo-4,5-dihydrofuran-2-acetate + CO2 in the cytosol. 4 carboxymuconolactone decarboxylase (EC 4.1.1.44), encoded by k141_5_30.
Subsystem: Benzoate degradation

- Alpha-L-Arabinan (3 subunits) + 2 H2O => 3 L-Arabinose in the extracellular space. Alpha-N-arabinofuranosidase, encoded by k141_58_87.
- L-Arabinose + H+ + NADPH => L Arabinitol + NADP+ in the cytosol. Arabinose reductase (EC 1.1.1.2, 1.1.1.21), encoded by k141_77_57.
Subsystem: Pentose and glucuronate interconversions

- R Acetoin + CoA + NAD+ => Acetaldehyde + Acetyl-CoA + H+ + NADH in the cytosol. Acetoin dehydrogenase, encoded by k141_59_32 and k141_90_97.
Subsystem: Alternate Carbon, Butanediol Metabolism

- 2-Aminoethylphosphonate + Pyruvate => Phosphonoacetaldehyde + L-Alanine + H+ in the cytosol. 2 aminoethylphosphonate pyruvate transaminase (EC 2.6.1.37), encoded by k141_57_24.
- Phosphonoacetaldehyde + H2O => Acetaldehyde + Phosphate in the cytosol. Phosphonoacetaldehyde hydrolase (EC 3.11.1.1), encoded by k141_103_279 or k141_57_23 or k141_57_24.
Subsystem: aminophosphonate metabolism

- 2-Aminoethylphosphonate + Pyruvate <=> L-Alanine + Phosphonoacetaldehyde + H+ in the cytosol. 2 aminoethylphosphonate pyruvate transaminase, encoded by k141_57_24.
- H2O + Phosphonoacetaldehyde => Acetaldehyde + Phosphate in the cytosol. Phosphonoacetaldehyde hydrolase, encoded by k141_57_23.
Subsystem: Phosphonate and phosphinate metabolism

- 5-amino-1-(5-phospho-D-ribosyl)imidazole + H2O => 4-Amino-5-hydroxymethyl-2-methylpyrimidine + Glycolaldehyde + 0.5 O2 + Phosphate in the cytosol. 4 amino 5 hydroxymethyl 2 methylpyrimidine synthetase, encoded by k141_20_111.
- Dethiobiotin + 2 Sulfur => Biotin + Hydrogen sulfide in the cytosol. Biotin synthase (EC 2.8.1.6), encoded by k141_5_97.
Subsystem: Coenzymes and prosthetic groups

- O Acetyl L homoserine + Hydrogen sulfide => Acetate + L-Homocysteine + H+ in the cytosol. O-aceytlhomoserine thiol lyase, encoded by k141_103_15.
Subsystem: Amino acid metabolism: Cysteine and Methionine metabolism

- 5-amino-1-(5-phospho-D-ribosyl)imidazole + ATP + CO2 + H2O => 5-amino-1-(5-phospho-D-ribosyl)imidazole-4-carboxylate + ADP + 2 H+ + Phosphate in the cytosol. Phosphoribosylaminoimidazole carboxylase  ATP dependent, encoded by k141_3_55.
- ATP + Glycine + 5-Phospho-beta-D-ribosylamine <=> ADP + N1-(5-Phospho-D-ribosyl)glycinamide + H+ + Phosphate in the cytosol. Phosphoribosylamine---glycine ligase (EC 6.3.4.13), encoded by k141_90_19.
Subsystem: Purine metabolism (De novo)

- 5-amino-1-(5-phospho-D-ribosyl)imidazole + CO2 <=> 5-amino-1-(5-phospho-D-ribosyl)imidazole-4-carboxylate + H+ in the cytosol. Phosphoribosylaminoimidazole carboxylase (EC 4.1.1.21), encoded by k141_3_55 or (k141_20_53 and k141_3_55).
Subsystem: IMP Biosynthesis

- D-Glyceraldehyde + H+ + NADPH <=> Glycerol + NADP+ in the cytosol. Alcohol dehydrogenase  glycerol  NADP (EC 1.1.1.2, 1.1.1.21, 1.1.1.372, 1.1.1.72), encoded by k141_112_161 or k141_51_287 or k141_77_57.
Subsystem: Glycerolipid metabolism

- L-Carnosine + H2O => Beta-Alanine + L-Histidine in the cytosol. Nalpha-(beta-alanyl)-L-histidine hydrolase IR, encoded by k141_128_119.
- Beta-Alanine + Pyruvate <=> L-Alanine + Malonate semialdehyde in the cytosol. B alanine pyruvate aminotransferase (EC 2.6.1.18), encoded by k141_5_97.
Subsystem: beta-Alanine metabolism

- L-Arginine + H2O => Ornithine + Urea in the cytosol. Arginase (EC 3.5.3.1), encoded by k141_74_51.
Subsystem: Urea cycle/amino group metabolism

- L-Aspartate + H+ => L-Alanine + CO2 in the cytosol. Aspartate 4-decarboxylase (EC 4.1.1.12), encoded by k141_20_29.
Subsystem: Alanine, aspartate and glutamate metabolism

- Cellobiose + H2O => 2 D-Glucose in the periplasm. Beta glucosidase  periplasmic, encoded by k141_51_74.
Subsystem: Cell Envelope Biosynthesis, Cellulose Metabolism

- 3-Ureidoisobutyrate + H2O + 2 H+ => L-3-Amino-isobutanoate + CO2 + Ammonium in the cytosol. Beta ureidopropionase, no gene assigned.
Subsystem: Alternate Carbon and Nitrogen source, Nucleotide Metabolism

- 2 Hydrogen peroxide => 2 H2O + O2 in the cytosol. Catalase (EC 1.11.1.21, 1.11.1.6), encoded by k141_57_56.
- 2 H+ + 2 Superoxide anion => Hydrogen peroxide + O2 in the cytosol. Superoxide dismutase (EC 1.15.1.1), encoded by k141_20_106.
Subsystem: ROS Detoxification

- Choline + FAD => Betaine aldehyde + FADH2 in the cytosol. Choline dehydrogenase  FAD dependent (EC 1.1.99.1), encoded by k141_51_287.
Subsystem: Other function

- FAD + H2O + D-Methionine => 2-keto-4-methylthiobutyrate + FADH2 + Ammonium in the cytosol. D Amino acid dehydrogenase  D met, no gene assigned.
Subsystem: Alternate Carbon and Nitrogen source, D Amino acids Metabolism

- NADH + Orotate + H+ => (S)-Dihydroorotate + NAD+ in the cytosol. Dihydoorotic acid dehydrogenase (EC 1.3.1.14), encoded by k141_112_5.
Subsystem: Pyrimidine Biosynthesis

- 2,5-diketo-D-gluconate + H+ + NADPH => 2-Dehydro-D-gluconate + NADP+ in the cytosol. 2 5 diketo D gluconate reductase, encoded by k141_77_57.
- 2 5 Dioxopentanoate + H2O + NADP+ <=> 2-Oxoglutarate + 2 H+ + NADPH in the cytosol. Ketoglutarate semialdehyde dehydrogenase, no gene assigned.
Subsystem: Alternate Carbon, Ascorbate and Aldarate Metabolism

- 2,3-diketo-5-methylthio-1-phosphopentane + H2O => 1,2-Dihydroxy-5-(methylthio)pent-1-en-3-one + Phosphate in the cytosol. Enolase-phosphatase E1 (EC 3.1.3.77), no gene assigned.
Subsystem: Methionine Salvage

- FADH2 + Menaquinone 8 => FAD + Menaquinol 8 in the cytosol. Menaquinone:FAD oxidoreductase, encoded by k141_118_25 or (k141_118_25 and k141_118_26).
Subsystem: Energy Metabolism

- Formate + NAD+ => CO2 + NADH in the cytosol. Formate dehydrogenase (EC 1.2.1.2), encoded by k141_121_268 or k141_77_35.
Subsystem: Methane metabolism

- Flavin mononucleotide reduced C17H21N4O9P + O2 + Taurine => Aminoacetaldehyde C2H5NO + FMN C17H19N4O9P + H2O + H+ + Sulfite in the cytosol. FMN dependent monooxygenase  taurine, no gene assigned.
Subsystem: Phosphate and sulfur

- 2 Reduced ferredoxin + H+ + NADP+ <=> 2 Oxidized ferredoxin + NADPH in the cytosol. Ferredoxin---NADP+ reductase (EC 1.18.1.2), encoded by k141_68_71.
- H+ + NADPH + 0.5 O2 => H2O + NADP+ in the cytosol. Mehler reaction (EC 1.6.3.2), encoded by k141_35_216.
Subsystem: Photosynthesis

- Farnesyl diphosphate + Isopentenyl diphosphate => Geranylgeranyl diphosphate + Diphosphate in the cytosol. Farnesyltranstransferase (EC 2.5.1.29), encoded by k141_51_239 or k141_57_124 or k141_90_10.
Subsystem: Cholesterol metabolism

- Adenosyl cobinamide + GTP <=> Adenosyl cobinamide phosphate + GDP + H+ in the cytosol. GDOCBIK, encoded by k141_57_171.
Subsystem: Vitamin B12 and protoheme metabolism

- Beta-1,3/1,4-glucan (Barley, n=4, Glc beta1->3,4 Glc) + 3 H2O => 4 D-Glucose in the cytosol. Glucan hydrolysis by beta-1,4- and beta-1,3 glucosidase, encoded by k141_51_90 or k141_6_55.
- Beta-1,3/1,4-glucan (Barley, n=6, Glc beta1->3,4 Glc) + 5 H2O => 6 D-Glucose in the cytosol. Glucan hydrolysis by beta-1,4- and beta-1,3 glucosidase, encoded by k141_51_90 or k141_6_55.
Subsystem: Glucan Metabolism

- 4-Aminobutanoate [cytosol] + L-Glutamate [extracellular space] <=> 4-Aminobutanoate [extracellular space] + L-Glutamate [cytosol]. 4-aminobutyrate/glutamate antiport, no gene assigned.
Subsystem: Putative Transporters

- Glyoxylate + H+ + NADH + Ammonium => Glycine + H2O + NAD+ in the cytosol. Gylcine dehydrogenase (deamidating), encoded by k141_60_20.
Subsystem: Photorespiration/Glyoxylate Degredation

- (R)-S-Lactoylglutathione <=> Reduced glutathione + Methylglyoxal in the cytosol. Glyoxalase I; Ni-dependent (EC 4.4.1.5), encoded by k141_128_157.
Subsystem: Calvin cycle/Pentose phosphate pathway

- 2 Reduced glutathione + Hydrogen peroxide => Oxidized glutathione + 2 H2O in the extracellular space. Glutathione peroxidase (EC 1.11.1.9), encoded by k141_35_77.
- 2 Reduced glutathione + Hydrogen peroxide => Oxidized glutathione + 2 H2O in the cytosol. Glutathione peridoxase (EC 1.11.1.9), encoded by k141_35_77 or k141_3_344.
Subsystem: Glutathione metabolism

- H+ + NADPH <=> Hydrogen + NADP+ in the cytosol. Bidirectional [NiFe] Hydrogenase (EC 1.12.1.3, 1.12.1.5), encoded by k141_77_33 and k141_77_35.
Subsystem: Hydrogen production

- 2 H+ + Hydroxylamine + NADH <=> H2O + NAD+ + Ammonium in the cytosol. Hydroxylamine reductase (EC 1.7.1.10, 1.7.99.1), encoded by k141_20_86.
- Nitrate + Reduced thioredoxin => H2O + Nitrite + Oxidized thioredoxin in the cytosol. NTRARz, encoded by k141_3_344.
Subsystem: Nitrite metabolism

- All trans Hexaprenyl diphosphate + Isopentenyl diphosphate => All-trans-Heptaprenyl diphosphate + Diphosphate in the cytosol. Trans-hexaprenyltranstransferase (EC 2.5.1.-), encoded by k141_90_10.
Subsystem: Teichoic acid biosynthesis

- 2-Hydroxyhepta-2-4-dienedioate <=> 2-Oxohept-3-ene-1,7-dioate in the cytosol. 2-hydroxyhepta-2,4-diene-1,7-dioate isomerase, encoded by k141_67_22.
- 2-Oxohept-3-ene-1,7-dioate + H2O => 2,4-Dihydroxyhept-2-enedioate in the cytosol. 2-oxo-hept-3-ene-1,7-dioate hydratase (EC 4.2.1.-), no gene assigned.
Subsystem: Tyrosine metabolism

- Mercaptopyruvate + Sulfite => Pyruvate + Thiosulfate in the cytosol. 3-Mercaptopyruvate:Cyanide Sulfurtransferase, no gene assigned.
Subsystem: Sulfite metabolism

- Isocitrate + NAD+ <=> 2-Oxoglutarate + CO2 + NADH in the cytosol. Isocitrate dehydrogenase (NAD) (EC 1.1.1.286, 1.1.1.41), encoded by k141_57_136.
Subsystem: Citrate cycle (TCA cycle)

- Acetyl-CoA + 20 H+ + 7 Malonyl CoA + 14 NADPH => 7 CO2 + 8 CoA + 6 H2O + Hexadecanoate (n-C16:0) + 14 NADP+ in the cytosol. B-ketoacyl synthetase (palmitate, n-C16:0) (EC 2.3.1.41, 2.3.1.85), encoded by (k141_50_3 and k141_87_10) or (k141_112_148 and k141_51_301 and k141_87_10) or (k141_108_7 and k141_112_148 and k141_50_3 and k141_51_301 and k141_87_10).
Subsystem: Fatty acid elongation

- H+ [extracellular space] + Potassium [cytosol] => H+ [cytosol] + Potassium [extracellular space]. Potassium transport out via proton antiport, encoded by k141_35_142.
- Zinc [extracellular space] => Zinc [cytosol]. Cation Diffusion Facilitator (Cdf) Tcdb:2.A.4.2.3, encoded by k141_12_62 or k141_6_20 or k141_87_78.
Subsystem: Channel-type facilitator

- 2-Oxoglutarate + L-Lysine <=> L 2 Aminoadipate 6 semialdehyde + L-Glutamate in the cytosol. R00457, no gene assigned.
Subsystem: L-alpha-aminoadipic acid (L-AAA) biosynthesis

- H2O + Laminaribiose => 2 D-Glucose in the cytosol. Laminaribiase, encoded by k141_51_90 or k141_6_55.
Subsystem: Laminarine Metabolism

- ATP + (R)-3-Hydroxybutanoate + 2 L-Lysine + 2 NADP+ + 3.5 O2 + Octanoyl-CoA (n-C8:0CoA) + Salicylate + L-Serine => ADP + Carboxymycobactin T (R=8 carbon, final carbon is carboxyl group) + CO2 + CoA + 5 H2O + 2 H+ + 2 NADPH + Phosphate in the cytosol. MCBTS3, encoded by k141_112_148.
Subsystem: Membrane Metabolism

- 2-C-methyl-D-erythritol 4-phosphate + CTP + H+ => 4-(cytidine 5'-diphospho)-2-C-methyl-D-erythritol + Diphosphate in the cytosol. 2-C-methyl-D-erythritol 4-phosphate cytidylyltransferase, encoded by k141_35_7.
Subsystem: Cofactor and Prosthetic Group Biosynthesis, Terpenoid backbone biosynthesis

- H2O + 1D-myo-Inositol 1-phosphate => Myo-Inositol + Phosphate in the cytosol. Myo-inositol 1-phosphatase, encoded by k141_3_388.
- Phosphoenolpyruvate + UDP-N-acetyl-D-glucosamine => Phosphate + UDP-N-acetyl-3-O-(1-carboxyvinyl)-D-glucosamine in the cytosol. UDP-N-acetylglucosamine 1-carboxyvinyltransferase, encoded by k141_57_16.
Subsystem: Cell Wall/Membrane/Envelope Metabolism

- 2 H+ + 5,10-Methylenetetrahydrofolate + NADPH => 5-Methyltetrahydrofolate + NADP+ in the cytosol. 5, 10 methylenetetrahydrofolate reductase NADPH (EC 1.5.1.20), encoded by k141_77_103 or k141_80_30.
Subsystem: Cofactor biosynthesis: Folate biosynthesis

- 3 H+ [cytosol] + Menaquinone 6 [cytosol] + NADPH [cytosol] => 2 H+ [extracellular space] + Menaquinol 6 [cytosol] + NADP+ [cytosol]. NDH 1, encoded by k141_35_140 and k141_35_141 and k141_35_142 and k141_35_146 and k141_35_148 and k141_77_34.
Subsystem: Respiratory chain

- H+ + Ammonia <=> Ammonium in the cytosol. Ammomnium proton dissociation, spontaneous (no gene).
Subsystem: Other

- ATP + H2O => ADP + H+ + Phosphate in the cytosol. Nucleoside-triphosphatase (ATP) (EC 3.6.1.15, 3.6.1.3, 3.6.1.5, 3.6.1.8, 3.6.3.1, 3.6.3.10, 3.6.3.11, 3.6.3.12, 3.6.3.14, 3.6.3.15, 3.6.3.16, 3.6.3.17, 3.6.3.18, 3.6.3.19, 3.6.3.2, 3.6.3.20, 3.6.3.21, 3.6.3.22, 3.6.3.23, 3.6.3.24, 3.6.3.25, 3.6.3.26, 3.6.3.27, 3.6.3.28, 3.6.3.29, 3.6.3.3, 3.6.3.30, 3.6.3.31, 3.6.3.32, 3.6.3.33, 3.6.3.34, 3.6.3.35, 3.6.3.36, 3.6.3.37, 3.6.3.38, 3.6.3.39, 3.6.3.4, 3.6.3.40, 3.6.3.41, 3.6.3.42, 3.6.3.43, 3.6.3.44, 3.6.3.46, 3.6.3.47, 3.6.3.48, 3.6.3.49, 3.6.3.5, 3.6.3.50, 3.6.3.51, 3.6.3.52, 3.6.3.53, 3.6.3.54, 3.6.3.6, 3.6.3.7, 3.6.3.8, 3.6.3.9, 3.6.4.1, 3.6.4.10, 3.6.4.11, 3.6.4.12, 3.6.4.13, 3.6.4.2, 3.6.4.3, 3.6.4.4, 3.6.4.5, 3.6.4.6, 3.6.4.7, 3.6.4.8, 3.6.4.9), encoded by k141_103_87 or k141_41_71.
- ATP + H2O => ADP + H+ + Phosphate in the cytosol. ATP maintenance requirement (EC 3.6.1.15, 3.6.1.3, 3.6.1.5), no gene assigned.
Subsystem: Biomass and maintenance functions

- 5-Carboxy-2-oxohept-3-enedioate + H+ => 2-Hydroxyhepta-2-4-dienedioate + CO2 in the cytosol. OPET decarboxylase, encoded by k141_67_22.
Subsystem: Aromatic Acid Breakdown

- H+ + Lipoamide + Pyruvate => S-Acetyldihydrolipoamide + CO2 in the cytosol. Pyruvate dehydrogenase (lipoamide) (EC 1.2.4.1), encoded by k141_59_31.
- S-Acetyldihydrolipoamide + CoA <=> Acetyl-CoA + Dihydrolipoamide in the cytosol. Pyruvate dehydrogenase (dihydrolipoamide) reversible (EC 2.3.1.12, 2.3.1.168), encoded by k141_59_31.
Subsystem: Gluconeogenesis

- Pyridoxamine + Pyruvate <=> L-Alanine + Pyridoxal in the cytosol. Pyridoxamine-pyruvic transaminase, no gene assigned.
- O2 + Pyridoxine => Hydrogen peroxide + Pyridoxal in the cytosol. Pyridoxine oxidase (EC 1.1.3.12, 1.4.3.5), encoded by k141_128_160.
Subsystem: Vitamin B6 metabolism

- H2O + O2 + Phenethylamine => Hydrogen peroxide + Ammonium + Phenylacetaldehyde in the cytosol. Phenethylamine oxidase (EC 1.4.3.21, 1.4.3.22, 1.4.3.4, 1.4.3.6), no gene assigned.
Subsystem: Phenylalanine metabolism

- 47 GDP + Polyphosphate 50 => 47 GTP + Inorganic triphosphate in the cytosol. Polyphosphate utilization  GDP dependent, encoded by k141_68_97.
- 47 ATP + Inorganic triphosphate <=> 47 ADP + Polyphosphate 50 in the cytosol. Polyphosphate kinase  PolyP synthesis, encoded by k141_68_97.
Subsystem: Inorganic polyphosphates metabolism

- D-4'-Phosphopantothenate + ATP + L-Cysteine => N-((R)-4-Phosphopantothenoyl)-L-cysteine + AMP + H+ + Diphosphate in the cytosol. 4'-Phosphopantothenate:L-cysteine ligase (EC 6.3.2.5), encoded by k141_5_6.
Subsystem: CoA Biosynthesis

- Alpha-D-Ribose 5-phosphate + Uracil => H2O + Pseudouridine 5 phosphate in the cytosol. Pseudouridylate synthase, encoded by k141_20_119 or k141_51_223.
Subsystem: Translation

- 2 Hydrogen peroxide + Pyridoxamine => 2 H2O + Ammonium + 0.5 O2 + Pyridoxal in the cytosol. Pyridoxal oxidase (EC 1.4.3.5), encoded by k141_128_160.
Subsystem: Pyridoxine Metabolism

- H2O + Raffinose => D-Fructose + Melibiose in the cytosol. Raffinose hydrolyzing enzyme (EC 3.2.1.26), encoded by k141_88_5.
Subsystem: Raffinose Metabolism

- D-Fructose 6-phosphate + UDPglucose => H+ + Sucrose 6-phosphate + UDP in the cytosol. Sucrose phosphate synthase (EC 2.4.1.14), encoded by k141_121_286.
Subsystem: Glycogen and sucrose metabolism

- Fumarate [extracellular space] + Succinate [cytosol] <=> Fumarate [cytosol] + Succinate [extracellular space]. Succinate:fumarate antiporter, encoded by k141_3_466.
Subsystem: FUM transport

- L-Cysteine + 1-deoxy-D-xylulose + L-Tyrosine => 4-Hydroxy-benzyl alcohol + 4-Methyl-5-(2-hydroxyethyl)-thiazole + CO2 + H2O + 2 H+ + Ammonium + Pyruvate in the cytosol. THZSN, encoded by k141_20_113.
Subsystem: Thiamin Biosynthesis

- 2-Oxoglutarate + L-Tryptophan <=> L-Glutamate + Indolepyruvate in the cytosol. Tryptophan transaminase (EC 2.6.1.27), encoded by k141_103_23 or k141_35_19 or k141_51_233 or k141_89_6.
Subsystem: Tryptophan metabolism

- H2O + UDP-N-acetyl-D-glucosamine <=> N-Acetyl-D-mannosamine + H+ + UDP in the cytosol. UDP-N-acetyl-D-glucosamine 2-epimerase (Hydrolysis) (EC 3.2.1.183, 5.1.3.14, 5.1.3.7), encoded by k141_121_119 or k141_121_318 or k141_20_177.
- UDP-N-acetyl-D-glucosamine <=> UDP-N-acetyl-D-galactosamine in the cytosol. UDP-N-acetylglucosamine 4-epimerase (EC 5.1.3.2, 5.1.3.7), encoded by k141_121_119 or k141_20_142 or k141_20_159.
Subsystem: Aminosugar metabolism

- H+ + NADH + UDP-N-acetyl-3-O-(1-carboxyvinyl)-D-glucosamine => NAD+ + UDP-N-acetylmuramate in the cytosol. UAGHD, encoded by k141_20_175.
Subsystem: Amino sugar and nucleotide sugar metabolism